# Biosynthesis of cofactors - Halalkaliarchaeum desulfuricum
KEGG pathway hdf01240
Organism: Halalkaliarchaeum desulfuricum (Prokaryotes > Archaea > Methanobacteriota > Halalkaliarchaeum)
Derived from the reference map by orthology, which does not show that the pathway is active here.
Class: Pathway map

De novo pyrimidine biosynthesis, glutamine (+ PRPP) => UMP (module M00051, complete in this genome)
(1) L-Glutamine => Carbamoyl phosphate. 2 ATP + L-Glutamine + HCO3- + H2O <=> 2 ADP + Orthophosphate + L-Glutamate + Carbamoyl phosphate (R00575, EC 6.3.5.5). Catalysed by carbamoyl-phosphate synthase large subunit: carB (AArcSl_0145); carbamoyl-phosphate synthase small subunit: carA (AArcSl_2641).
(2) Carbamoyl phosphate => N-Carbamoyl-L-aspartate. Carbamoyl phosphate + L-Aspartate <=> Orthophosphate + N-Carbamoyl-L-aspartate (R01397, EC 2.1.3.2). Catalysed by aspartate carbamoyltransferase catalytic subunit: pyrB (AArcSl_0774); aspartate carbamoyltransferase regulatory subunit: pyrI (AArcSl_0773).
(3) N-Carbamoyl-L-aspartate => (S)-Dihydroorotate. (S)-Dihydroorotate + H2O <=> N-Carbamoyl-L-aspartate (R01993, EC 3.5.2.3). Catalysed by dihydroorotase: pyrC (AArcSl_0849).
(4) (S)-Dihydroorotate => Orotate. (S)-Dihydroorotate + Quinone <=> Orotate + Hydroquinone (R01868, EC 1.3.5.2). Catalysed by dihydroorotate dehydrogenase: pyrD (AArcSl_2882).
(5) Orotate + 5-Phospho-alpha-D-ribose 1-diphosphate => Orotidine 5'-phosphate. Orotidine 5'-phosphate + Diphosphate <=> Orotate + 5-Phospho-alpha-D-ribose 1-diphosphate (R01870, EC 2.4.2.10). Catalysed by orotate phosphoribosyltransferase: pyrE2 (AArcSl_3235).
(6) Orotidine 5'-phosphate => UMP. Orotidine 5'-phosphate <=> UMP + CO2 (R00965, EC 4.1.1.23). Catalysed by orotidine-5'-phosphate decarboxylase: pyrF (AArcSl_1047).

F420 biosynthesis, archaea (module M00378, complete in this genome)
(1) 5-Amino-6-(1-D-ribitylamino)uracil => 5-Amino-5-(4-hydroxybenzyl)-6-(D-ribitylimino)-5,6-dihydrouracil. 5-Amino-6-(1-D-ribitylamino)uracil + L-Tyrosine + S-Adenosyl-L-methionine <=> 5-Amino-5-(4-hydroxybenzyl)-6-(D-ribitylimino)-5,6-dihydrouracil + Iminoglycine + L-Methionine + 5'-Deoxyadenosine (R12161, EC 2.5.1.147). Catalysed by 5-amino-6-(D-ribitylamino)uracil---L-tyrosine 4-hydroxyphenyl transferase: cofH (AArcSl_2517).
(2) 5-Amino-5-(4-hydroxybenzyl)-6-(D-ribitylimino)-5,6-dihydrouracil => 7,8-Didemethyl-8-hydroxy-5-deazariboflavin. 5-Amino-5-(4-hydroxybenzyl)-6-(D-ribitylimino)-5,6-dihydrouracil + S-Adenosyl-L-methionine <=> 7,8-Didemethyl-8-hydroxy-5-deazariboflavin + Ammonia + L-Methionine + 5'-Deoxyadenosine (R12162, EC 4.3.1.32). Catalysed by 7,8-didemethyl-8-hydroxy-5-deazariboflavin synthase: cofG (AArcSl_2518).
(3) New starting compound: (2S)-2-Phospholactate => (2S)-Lactyl-2-diphospho-5'-guanosine. (2S)-2-Phospholactate + GTP <=> (2S)-Lactyl-2-diphospho-5'-guanosine + Diphosphate (R09397, EC 2.7.7.68). Catalysed by 2-phospho-L-lactate/phosphoenolpyruvate guanylyltransferase: cofC (AArcSl_2530).
(4) (2S)-Lactyl-2-diphospho-5'-guanosine + 7,8-Didemethyl-8-hydroxy-5-deazariboflavin => Coenzyme F420-0. 7,8-Didemethyl-8-hydroxy-5-deazariboflavin + (2S)-Lactyl-2-diphospho-5'-guanosine <=> Coenzyme F420-0 + GMP (R09398, EC 2.7.8.28). Catalysed by LPPG:FO 2-phospho-L-lactate transferase: cofD (AArcSl_0948).
(5) Coenzyme F420-0 => Coenzyme F420-1. Coenzyme F420-0 + GTP + L-Glutamate <=> Coenzyme F420-1 + GDP + Orthophosphate (R09399, EC 6.3.2.31). Catalysed by coenzyme F420-0:L-glutamate ligase / coenzyme F420-1:gamma-L-glutamate ligase: cofE (AArcSl_2462), cofE2 (AArcSl_2524).
(6) Coenzyme F420-1 => Coenzyme F420. Coenzyme F420-1 + GTP + L-Glutamate <=> Coenzyme F420 + GDP + Orthophosphate (R09400, EC 6.3.2.34). Catalysed by coenzyme F420-0:L-glutamate ligase / coenzyme F420-1:gamma-L-glutamate ligase: cofE, cofE2.

Coenzyme A biosynthesis, archaea, 2-oxoisovalerate => 4-phosphopantoate => CoA (module M00914, complete in this genome)
(1) 3-Methyl-2-oxobutanoic acid => 2-Dehydropantoate. 5,10-Methylenetetrahydrofolate + 3-Methyl-2-oxobutanoic acid + H2O <=> Tetrahydrofolate + 2-Dehydropantoate (R01226, EC 2.1.2.11). Catalysed by 3-methyl-2-oxobutanoate hydroxymethyltransferase: panB (AArcSl_0510).
(2) 2-Dehydropantoate => (R)-Pantoate. (R)-Pantoate + NADP+ <=> 2-Dehydropantoate + NADPH + H+ (R02472, EC 1.1.1.169). Catalysed by 2-dehydropantoate 2-reductase: apbA (AArcSl_2423), apbA2 (AArcSl_3266).
(3) (R)-Pantoate => (R)-4-Phosphopantoate. Reaction R09378. No gene is listed for this step.
(4) (R)-4-Phosphopantoate => D-4'-Phosphopantothenate. ATP + (R)-4-Phosphopantoate + beta-Alanine <=> AMP + Diphosphate + D-4'-Phosphopantothenate (R09379, EC 6.3.2.36). Catalysed by 4-phosphopantoate---beta-alanine ligase: pps (AArcSl_1448).
(5) D-4'-Phosphopantothenate => (R)-4'-Phosphopantothenoyl-L-cysteine. CTP + D-4'-Phosphopantothenate + L-Cysteine <=> CMP + Diphosphate + (R)-4'-Phosphopantothenoyl-L-cysteine (R04231, EC 6.3.2.5). Catalysed by phosphopantothenoylcysteine decarboxylase / phosphopantothenate---cysteine ligase: dfp (AArcSl_2114).
(6) (R)-4'-Phosphopantothenoyl-L-cysteine => Pantetheine 4'-phosphate. (R)-4'-Phosphopantothenoyl-L-cysteine <=> Pantetheine 4'-phosphate + CO2 (R03269, EC 4.1.1.36). Catalysed by phosphopantothenoylcysteine decarboxylase / phosphopantothenate---cysteine ligase: dfp.
(7) Pantetheine 4'-phosphate => Dephospho-CoA. ATP + Pantetheine 4'-phosphate <=> Diphosphate + Dephospho-CoA (R03035, EC 2.7.7.3). Catalysed by pantetheine-phosphate adenylyltransferase: coaD (AArcSl_2590).
(8) Dephospho-CoA => CoA. Reaction R12608. No gene is listed for this step.

Pyrimidine ribonucleotide biosynthesis, UMP => UDP/UTP,CDP/CTP (module M00052, complete in this genome)
(1) UMP <=> UDP. ATP + UMP <=> ADP + UDP (R00158, EC 2.7.4.22). Catalysed by uridylate kinase: pyrH (AArcSl_3102).
(2) UDP <=> UTP. ATP + UDP <=> ADP + UTP (R00156, EC 2.7.4.6). Catalysed by nucleoside-diphosphate kinase: ndk (AArcSl_0998).
(3) UTP => CTP. ATP + UTP + Ammonia <=> ADP + Orthophosphate + CTP (R00571, EC 6.3.4.2). Catalysed by CTP synthase: pyrG (AArcSl_0049). Alternatively: ATP + UTP + L-Glutamine + H2O <=> ADP + Orthophosphate + CTP + L-Glutamate (R00573, EC 6.3.4.2). Catalysed by CTP synthase: pyrG.
(4) CTP <=> CDP. ATP + CDP <=> ADP + CTP (R00570, EC 2.7.4.6). Catalysed by nucleoside-diphosphate kinase: ndk.

Molybdenum cofactor biosynthesis, GTP => molybdenum cofactor (module M00880, complete in this genome)
(1) GTP => (8S)-3',8-Cyclo-7,8-dihydroguanosine 5'-triphosphate. GTP + S-Adenosyl-L-methionine + Reduced acceptor <=> (8S)-3',8-Cyclo-7,8-dihydroguanosine 5'-triphosphate + 5'-Deoxyadenosine + L-Methionine + Acceptor (R09394, EC 4.1.99.22). Catalysed by GTP 3',8-cyclase: moaA (AArcSl_2717).
(2) (8S)-3',8-Cyclo-7,8-dihydroguanosine 5'-triphosphate => Precursor Z. (8S)-3',8-Cyclo-7,8-dihydroguanosine 5'-triphosphate + H2O <=> Precursor Z + Diphosphate (R11372, EC 4.6.1.17). Catalysed by cyclic pyranopterin monophosphate synthase: moaC (AArcSl_2353).
(3) Precursor Z => Molybdopterin. Precursor Z + 2 Thiocarboxy-[sulfur-carrier protein] <=> Molybdopterin + 2 Sulfur-carrier protein (R09395, EC 2.8.1.12). Catalysed by molybdopterin synthase catalytic subunit: moaE (AArcSl_3098).
(4) Molybdopterin => Adenylated molybdopterin. ATP + Molybdopterin <=> Diphosphate + Adenylated molybdopterin (R09726, EC 2.7.7.75). Catalysed by molybdopterin adenylyltransferase: moaB (AArcSl_2071).
(5) Adenylated molybdopterin => Molybdoenzyme molybdenum cofactor. Adenylated molybdopterin + Molybdate <=> Molybdoenzyme molybdenum cofactor + AMP + H2O (R09735, EC 2.10.1.1). Catalysed by molybdopterin molybdotransferase: moeA (AArcSl_1518), moeA2 (AArcSl_1519), moeA3 (AArcSl_2491).

Adenine ribonucleotide biosynthesis, IMP => ADP,ATP (module M00049, complete in this genome)
(1) IMP => N6-(1,2-Dicarboxyethyl)-AMP. GTP + IMP + L-Aspartate <=> GDP + Orthophosphate + N6-(1,2-Dicarboxyethyl)-AMP (R01135, EC 6.3.4.4). Catalysed by adenylosuccinate synthase: purA (AArcSl_2061).
(2) N6-(1,2-Dicarboxyethyl)-AMP => AMP. N6-(1,2-Dicarboxyethyl)-AMP <=> Fumarate + AMP (R01083, EC 4.3.2.2). Catalysed by adenylosuccinate lyase: purB (AArcSl_2156).
(3) AMP => ADP. ATP + AMP <=> 2 ADP (R00127, EC 2.7.4.3). Catalysed by adenylate kinase: adkA (AArcSl_0401), adk (AArcSl_2106); adenylate kinase: fap7 (AArcSl_0506).
(4) ADP => ATP. ATP + NDP <=> ADP + Nucleoside triphosphate (R00331, EC 2.7.4.6). Catalysed by nucleoside-diphosphate kinase: ndk.

C1-unit interconversion, prokaryotes (module M00140, complete in this genome)
(1) Tetrahydrofolate => 5,10-Methylenetetrahydrofolate. 5,10-Methylenetetrahydrofolate + Glycine + H2O <=> Tetrahydrofolate + L-Serine (R00945, EC 2.1.2.1). Catalysed by glycine hydroxymethyltransferase: glyA (AArcSl_1003), glyA2 (AArcSl_2521).
(2) 5,10-Methylenetetrahydrofolate <=> 5,10-Methenyltetrahydrofolate. 5,10-Methylenetetrahydrofolate + NADP+ <=> 5,10-Methenyltetrahydrofolate + NADPH (R01220, EC 1.5.1.5). Catalysed by methylenetetrahydrofolate dehydrogenase (NADP+) / methenyltetrahydrofolate cyclohydrolase: folD (AArcSl_0469).
(3) 5,10-Methenyltetrahydrofolate <=> 10-Formyltetrahydrofolate. 5,10-Methenyltetrahydrofolate + H2O <=> 10-Formyltetrahydrofolate + H+ (R01655, EC 3.5.4.9). Catalysed by methylenetetrahydrofolate dehydrogenase (NADP+) / methenyltetrahydrofolate cyclohydrolase: folD.
(4) 10-Formyltetrahydrofolate => Tetrahydrofolate. Tetrahydrofolate + Formate + ATP <=> ADP + Orthophosphate + 10-Formyltetrahydrofolate (R00943, EC 6.3.4.3). Catalysed by formate--tetrahydrofolate ligase: fhs (AArcSl_0467).

Cobalamin biosynthesis, anaerobic, uroporphyrinogen III => sirohydrochlorin => cobyrinate a,c-diamide (module M00924, partly present)
(1) Uroporphyrinogen III => Precorrin 2. 2 S-Adenosyl-L-methionine + Uroporphyrinogen III <=> 2 S-Adenosyl-L-homocysteine + Precorrin 2 (R03194, EC 2.1.1.107). Catalysed by uroporphyrin-III C-methyltransferase: cobA2 (AArcSl_3195).
(2) Precorrin 2 => Sirohydrochlorin. Precorrin 2 + NAD+ <=> Sirohydrochlorin + NADH + H+ (R03947, EC 1.3.1.76). Catalysed by precorrin-2 dehydrogenase: cysG (AArcSl_3196).
(3) Sirohydrochlorin => Cobalt-sirohydrochlorin. Sirohydrochlorin + Cobalt ion <=> Cobalt-sirohydrochlorin + 2 H+ (R05807, EC 4.99.1.3). Catalysed by sirohydrochlorin cobaltochelatase: cbiX (AArcSl_3209).
(4) Cobalt-sirohydrochlorin => Cobalt-factor III. Cobalt-sirohydrochlorin + S-Adenosyl-L-methionine <=> Cobalt-factor III + S-Adenosyl-L-homocysteine (R05808, EC 2.1.1.151). Catalysed by precorrin-2/cobalt-factor-2 C20-methyltransferase: cbiL (AArcSl_3198).
(5) Cobalt-factor III => Cobalt-precorrin 4. S-Adenosyl-L-methionine + Cobalt-factor III + Reduced acceptor <=> S-Adenosyl-L-homocysteine + Cobalt-precorrin 4 + Acceptor (R11580, EC 2.1.1.272). Catalysed by precorrin-3B C17-methyltransferase / cobalt-factor III methyltransferase: cbiH (AArcSl_3201), cbiH2 (AArcSl_3202).
(6) Cobalt-precorrin 4 => Cobalt-precorrin 5A. Cobalt-precorrin 4 + S-Adenosyl-L-methionine <=> Cobalt-precorrin 5A + S-Adenosyl-L-homocysteine (R05810, EC 2.1.1.271). Catalysed by precorrin-4/cobalt-precorrin-4 C11-methyltransferase: cbiF (AArcSl_3199).
(7) Cobalt-precorrin 5A => Cobalt-precorrin 5B. Cobalt-precorrin 5A + H2O <=> Cobalt-precorrin 5B + Acetaldehyde (R07772, EC 3.7.1.12). Catalysed by cobalt-precorrin 5A hydrolase: cbiG (AArcSl_3200).
(8) Cobalt-precorrin 5B => Cobalt-precorrin 6. Reaction R07773. No gene is listed for this step.
(9) Cobalt-precorrin 6 => Cobalt-dihydro-precorrin 6. Reaction R05812. No gene is listed for this step.
(10) Cobalt-dihydro-precorrin 6 => Cobalt-precorrin 7. Cobalt-dihydro-precorrin 6 + S-Adenosyl-L-methionine <=> Cobalt-precorrin 7 + S-Adenosyl-L-homocysteine + CO2 (R07774, EC 2.1.1.196). Catalysed by cobalt-precorrin-6B (C15)-methyltransferase: cbiT (AArcSl_3197).
(11) Cobalt-precorrin 7 => Cobalt-precorrin 8. Cobalt-precorrin 7 + S-Adenosyl-L-methionine <=> Cobalt-precorrin 8 + S-Adenosyl-L-homocysteine (R07775, EC 2.1.1.289). Catalysed by cobalt-precorrin-7 (C5)-methyltransferase: cbiE (AArcSl_3208).
(12) Cobalt-precorrin 8 <=> Cobyrinate (R05814, EC 5.4.99.60). Catalysed by precorrin-8X/cobalt-precorrin-8 methylmutase: cbiC (AArcSl_3207).
(13) Cobyrinate => Cob(II)yrinate a,c diamide. Cobyrinate + 2 L-Glutamine + 2 ATP + 2 H2O <=> Cob(II)yrinate a,c diamide + 2 L-Glutamate + 2 ADP + 2 Orthophosphate (R05815, EC 6.3.5.11). Catalysed by cobyrinic acid a,c-diamide synthase: cobB (AArcSl_0089).

Heme biosynthesis, plants and bacteria, glutamate => heme (module M00121, partly present)
(1) L-Glutamate => L-Glutamyl-tRNA(Glu). tRNA(Glu) + L-Glutamate + ATP <=> L-Glutamyl-tRNA(Glu) + Diphosphate + AMP (R05578, EC 6.1.1.17). Catalysed by glutamyl-tRNA synthetase: gltX (AArcSl_2187).
(2) L-Glutamyl-tRNA(Glu) => (S)-4-Amino-5-oxopentanoate. L-Glutamyl-tRNA(Glu) + NADPH + H+ <=> (S)-4-Amino-5-oxopentanoate + tRNA(Glu) + NADP+ (R04109, EC 1.2.1.70). Catalysed by glutamyl-tRNA reductase: hemA (AArcSl_3048), hemA2 (AArcSl_3150).
(3) (S)-4-Amino-5-oxopentanoate => 5-Aminolevulinate. 5-Aminolevulinate <=> (S)-4-Amino-5-oxopentanoate (R02272, EC 5.4.3.8). Catalysed by glutamate-1-semialdehyde 2,1-aminomutase: hemL (AArcSl_1577).
(4) 5-Aminolevulinate => Porphobilinogen. 2 5-Aminolevulinate <=> Porphobilinogen + 2 H2O (R00036, EC 4.2.1.24). Catalysed by porphobilinogen synthase: hemB (AArcSl_1705).
(5) Porphobilinogen => Hydroxymethylbilane. 4 Porphobilinogen + H2O <=> Hydroxymethylbilane + 4 Ammonia (R00084, EC 2.5.1.61). Catalysed by hydroxymethylbilane synthase: hemC (AArcSl_0059).
(6) Hydroxymethylbilane => Uroporphyrinogen III. Hydroxymethylbilane <=> Uroporphyrinogen III + H2O (R03165, EC 4.2.1.75). Catalysed by uroporphyrinogen-III synthase: hemD (AArcSl_0060).
(7) Uroporphyrinogen III => Coproporphyrinogen III. Uroporphyrinogen III <=> Coproporphyrinogen III + 4 CO2 (R03197, EC 4.1.1.37). Catalysed by uroporphyrinogen decarboxylase: hemE (AArcSl_1482).
(8) Coproporphyrinogen III => Protoporphyrinogen IX. Reaction R03220 or R06895. No gene is listed for this step.
(9) Protoporphyrinogen IX => Protoporphyrin. Protoporphyrinogen IX + 3 Oxygen <=> Protoporphyrin + 3 Hydrogen peroxide (R03222, EC 1.3.3.4). Catalysed by protoporphyrinogen/coproporphyrinogen III oxidase: hemY (AArcSl_2674).
(10) Protoporphyrin => Heme. Protoporphyrin + Fe2+ <=> Heme + 2 H+ (R00310, EC 4.98.1.1). Catalysed by protoporphyrin/coproporphyrin ferrochelatase: hemH (AArcSl_1481).

Heme biosynthesis, bacteria, glutamyl-tRNA => coproporphyrin III => heme (module M00926, partly present)
(1) L-Glutamyl-tRNA(Glu) => (S)-4-Amino-5-oxopentanoate. Reaction R04109 (hemA, hemA2), as in step 2 of module M00121.
(2) (S)-4-Amino-5-oxopentanoate => 5-Aminolevulinate. Reaction R02272 (hemL), as in step 3 of module M00121.
(3) 5-Aminolevulinate => Porphobilinogen. Reaction R00036 (hemB), as in step 4 of module M00121.
(4) Porphobilinogen => Hydroxymethylbilane. Reaction R00084 (hemC), as in step 5 of module M00121.
(5) Hydroxymethylbilane => Uroporphyrinogen III. Reaction R03165 (hemD), as in step 6 of module M00121.
(6) Uroporphyrinogen III => Coproporphyrinogen III. Reaction R03197 (hemE), as in step 7 of module M00121.
(7) Coproporphyrinogen III => Coproporphyrin III. Coproporphyrinogen III + 3 Oxygen <=> Coproporphyrin III + 3 Hydrogen peroxide (R04178, EC 1.3.3.15). Catalysed by protoporphyrinogen/coproporphyrinogen III oxidase: hemY.
(8) Coproporphyrin III => Fe-coproporphyrin III. Fe-coproporphyrin III + 2 H+ <=> Coproporphyrin III + Fe2+ (R11329, EC 4.99.1.9). Catalysed by protoporphyrin/coproporphyrin ferrochelatase: hemH.
(9) Fe-coproporphyrin III => Heme. Reaction R11522. No gene is listed for this step.

Cobalamin biosynthesis, aerobic, uroporphyrinogen III => precorrin 2 => cobyrinate a,c-diamide (module M00925, partly present)
(1) Uroporphyrinogen III => Precorrin 2. Reaction R03194 (cobA2), as in step 1 of module M00924.
(2) Precorrin 2 => Precorrin 3A. S-Adenosyl-L-methionine + Precorrin 2 <=> S-Adenosyl-L-homocysteine + Precorrin 3A + H+ (R03948, EC 2.1.1.130). Catalysed by precorrin-2/cobalt-factor-2 C20-methyltransferase: cbiL.
(3) Precorrin 3A => Precorrin 3B. Reaction R05217. No gene is listed for this step.
(4) Precorrin 3B => Precorrin 4. S-Adenosyl-L-methionine + Precorrin 3B <=> S-Adenosyl-L-homocysteine + Precorrin 4 (R05180, EC 2.1.1.131). Catalysed by precorrin-3B C17-methyltransferase / cobalt-factor III methyltransferase: cbiH, cbiH2.
(5) Precorrin 4 => Precorrin 5. S-Adenosyl-L-methionine + Precorrin 4 <=> S-Adenosyl-L-homocysteine + Precorrin 5 (R05181, EC 2.1.1.133). Catalysed by precorrin-4/cobalt-precorrin-4 C11-methyltransferase: cbiF.
(6) Precorrin 5 => Precorrin 6X. Reaction R05219. No gene is listed for this step.
(7) Precorrin 6X => Precorrin 6Y. Reaction R05150. No gene is listed for this step.
(8) Precorrin 6Y => Precorrin 8X. Reaction R05149. No gene is listed for this step.
(9) Precorrin 8X <=> Hydrogenobyrinate (R05177, EC 5.4.99.61). Catalysed by precorrin-8X/cobalt-precorrin-8 methylmutase: cbiC.
(10) Hydrogenobyrinate => Hydrogenobyrinate a,c diamide. Hydrogenobyrinate + 2 L-Glutamine + 2 ATP + 2 H2O <=> Hydrogenobyrinate a,c diamide + 2 Orthophosphate + 2 L-Glutamate + 2 ADP (R05224, EC 6.3.5.9). Catalysed by cobyrinic acid a,c-diamide synthase: cobB.
(11) Hydrogenobyrinate a,c diamide => Cob(II)yrinate a,c diamide. Hydrogenobyrinate a,c diamide + Cobalt ion + ATP + H2O <=> Cob(II)yrinate a,c diamide + Orthophosphate + ADP + H+ (R05227, EC 6.6.1.2). Catalysed by cobaltochelatase CobN: cobN (AArcSl_3206).

Cobalamin biosynthesis, cobyrinate a,c-diamide => cobalamin (module M00122, partly present)
(1) Cob(II)yrinate a,c diamide => Adenosyl cobyrinate a,c diamide. 2 ATP + 2 Cob(II)yrinate a,c diamide + [Reduced NADPH---hemoprotein reductase] <=> 2 Triphosphate + 2 Adenosyl cobyrinate a,c diamide + [Oxidized NADPH---hemoprotein reductase] (R12184, EC 2.5.1.17). Catalysed by cob(I)alamin adenosyltransferase: pduO (AArcSl_3118); cob(I)alamin adenosyltransferase: cobA (AArcSl_1958).
(2) Adenosyl cobyrinate a,c diamide => Adenosyl cobyrinate hexaamide. Adenosyl cobyrinate a,c diamide + 4 L-Glutamine + 4 ATP + 4 H2O <=> Adenosyl cobyrinate hexaamide + 4 L-Glutamate + 4 Orthophosphate + 4 ADP (R05225, EC 6.3.5.10). Catalysed by adenosylcobyric acid synthase: cobQ (AArcSl_2199).
(3) Adenosyl cobyrinate hexaamide => Adenosyl cobinamide. ATP + Adenosyl cobyrinate hexaamide + (R)-1-Aminopropan-2-ol <=> ADP + Orthophosphate + Adenosyl cobinamide (R07302, EC 6.3.1.10). Catalysed by adenosylcobinamide-phosphate synthase: cobD2 (AArcSl_2197).
(4) Adenosyl cobinamide => Adenosyl cobinamide phosphate. Reaction R05221 or R06558. No gene is listed for this step.
  Alternative to steps 3-4: Adenosyl cobyrinate hexaamide => Adenosyl cobinamide phosphate. Adenosyl cobyrinate hexaamide + D-1-Aminopropan-2-ol O-phosphate + ATP <=> Adenosyl cobinamide phosphate + ADP + Orthophosphate (R06529, EC 6.3.1.10). Catalysed by adenosylcobinamide-phosphate synthase: cobD2.
(5) Adenosyl cobinamide phosphate => Adenosine-GDP-cobinamide. Reaction R05222. No gene is listed for this step.
(6) New starting compound: Dimethylbenzimidazole => N1-(5-Phospho-alpha-D-ribosyl)-5,6-dimethylbenzimidazole. Nicotinate D-ribonucleotide + Dimethylbenzimidazole <=> Nicotinate + N1-(5-Phospho-alpha-D-ribosyl)-5,6-dimethylbenzimidazole + H+ (R04148, EC 2.4.2.21). Catalysed by nicotinate-nucleotide--dimethylbenzimidazole phosphoribosyltransferase: cobT (AArcSl_1957).
(7) N1-(5-Phospho-alpha-D-ribosyl)-5,6-dimethylbenzimidazole => alpha-Ribazole. Reaction R04594. No gene is listed for this step.
(8) Adenosine-GDP-cobinamide + alpha-Ribazole => Cobamide coenzyme. Cobamide coenzyme + GMP <=> Adenosine-GDP-cobinamide + alpha-Ribazole (R05223, EC 2.7.8.26). Catalysed by adenosylcobinamide-GDP ribazoletransferase: cobS (AArcSl_2196).

Menaquinone biosynthesis, chorismate (+ polyprenyl-PP) => menaquinol (module M00116, partly present)
(1) Chorismate <=> Isochorismate (R01717, EC 5.4.4.2). Catalysed by menaquinone-specific isochorismate synthase: menF (AArcSl_0282).
(2) Isochorismate => 2-Succinyl-5-enolpyruvyl-6-hydroxy-3-cyclohexene-1-carboxylate. Isochorismate + 2-Oxoglutarate <=> 2-Succinyl-5-enolpyruvyl-6-hydroxy-3-cyclohexene-1-carboxylate + CO2 (R08165, EC 2.2.1.9). Catalysed by 2-succinyl-5-enolpyruvyl-6-hydroxy-3-cyclohexene-1-carboxylate synthase: menD (AArcSl_1049).
(3) 2-Succinyl-5-enolpyruvyl-6-hydroxy-3-cyclohexene-1-carboxylate => (1R,6R)-6-Hydroxy-2-succinylcyclohexa-2,4-diene-1-carboxylate. Reaction R08166. No gene is listed for this step.
(4) (1R,6R)-6-Hydroxy-2-succinylcyclohexa-2,4-diene-1-carboxylate => 2-Succinylbenzoate. Reaction R04031. No gene is listed for this step.
(5) 2-Succinylbenzoate => 2-Succinylbenzoyl-CoA. ATP + 2-Succinylbenzoate + CoA <=> AMP + Diphosphate + 2-Succinylbenzoyl-CoA (R04030, EC 6.2.1.26). Catalysed by o-succinylbenzoate---CoA ligase: menE (AArcSl_2396).
(6) 2-Succinylbenzoyl-CoA => 1,4-Dihydroxy-2-naphthoyl-CoA. 2-Succinylbenzoyl-CoA <=> 1,4-Dihydroxy-2-naphthoyl-CoA + H2O (R07263, EC 4.1.3.36). Catalysed by naphthoate synthase: menB (AArcSl_1080).
(7) 1,4-Dihydroxy-2-naphthoyl-CoA => 1,4-Dihydroxy-2-naphthoate. Reaction R07262. No gene is listed for this step.
(8) 1,4-Dihydroxy-2-naphthoate + all-trans-Polyprenyl diphosphate => Demethylmenaquinol. all-trans-Polyprenyl diphosphate + 1,4-Dihydroxy-2-naphthoate <=> Demethylmenaquinol + Diphosphate + CO2 (R10757, EC 2.5.1.74). Catalysed by 1,4-dihydroxy-2-naphthoate polyprenyltransferase: menA (AArcSl_1760).
(9) Demethylmenaquinol => Menaquinol. Reaction R09736. No gene is listed for this step.

Riboflavin biosynthesis, fungi, GTP => riboflavin/FMN/FAD (module M00911, partly present)
(1) GTP => 2,5-Diamino-6-(5-phospho-D-ribosylamino)pyrimidin-4(3H)-one. Reaction R00425. No gene is listed for this step.
(2) 2,5-Diamino-6-(5-phospho-D-ribosylamino)pyrimidin-4(3H)-one => 2,5-Diamino-6-(5-phospho-D-ribitylamino)pyrimidin-4(3H)-one. 2,5-Diamino-6-(5-phospho-D-ribosylamino)pyrimidin-4(3H)-one + NADH + H+ <=> 2,5-Diamino-6-(5-phospho-D-ribitylamino)pyrimidin-4(3H)-one + NAD+ (R09375, EC 1.1.1.302). Catalysed by 2,5-diamino-6-(ribosylamino)-4(3H)-pyrimidinone 5'-phosphate reductase: ribG (AArcSl_2345). Alternatively: 2,5-Diamino-6-(5-phospho-D-ribosylamino)pyrimidin-4(3H)-one + NADPH + H+ <=> 2,5-Diamino-6-(5-phospho-D-ribitylamino)pyrimidin-4(3H)-one + NADP+ (R09376, EC 1.1.1.302). Catalysed by 2,5-diamino-6-(ribosylamino)-4(3H)-pyrimidinone 5'-phosphate reductase: ribG.
(3) 2,5-Diamino-6-(5-phospho-D-ribitylamino)pyrimidin-4(3H)-one => 5-Amino-6-(5'-phospho-D-ribitylamino)uracil. Reaction R09377. No gene is listed for this step.
(4) 5-Amino-6-(5'-phospho-D-ribitylamino)uracil => 5-Amino-6-(1-D-ribitylamino)uracil. Reaction R07280. No gene is listed for this step.
(5) New starting compound: D-Ribulose 5-phosphate => L-3,4-Dihydroxybutan-2-one 4-phosphate. D-Ribulose 5-phosphate <=> L-3,4-Dihydroxybutan-2-one 4-phosphate + Formate (R07281, EC 4.1.99.12). Catalysed by 3,4-dihydroxy 2-butanone 4-phosphate synthase: ribB (AArcSl_1738).
(6) 5-Amino-6-(1-D-ribitylamino)uracil + L-3,4-Dihydroxybutan-2-one 4-phosphate => 6,7-Dimethyl-8-(D-ribityl)lumazine. 5-Amino-6-(1-D-ribitylamino)uracil + L-3,4-Dihydroxybutan-2-one 4-phosphate <=> 6,7-Dimethyl-8-(D-ribityl)lumazine + 2 H2O + Orthophosphate (R04457, EC 2.5.1.78). Catalysed by 6,7-dimethyl-8-ribityllumazine synthase: ribH (AArcSl_0479).
(7) 6,7-Dimethyl-8-(D-ribityl)lumazine => Riboflavin. 2 6,7-Dimethyl-8-(D-ribityl)lumazine <=> Riboflavin + 5-Amino-6-(1-D-ribitylamino)uracil (R00066, EC 2.5.1.9). Catalysed by riboflavin synthase: ribE (AArcSl_2892).
(8) Riboflavin => FMN. Reaction R00549. No gene is listed for this step.
(9) FMN => FAD. Reaction R00161. No gene is listed for this step.

Pantothenate biosynthesis, valine/L-aspartate => pantothenate (module M00119, partly present)
(1) L-Valine <=> 3-Methyl-2-oxobutanoic acid. L-Valine + 2-Oxoglutarate <=> 3-Methyl-2-oxobutanoic acid + L-Glutamate (R01214, EC 2.6.1.42). Catalysed by branched-chain amino acid aminotransferase: ilvE (AArcSl_0079), ilvE2 (AArcSl_1821).
(2) 3-Methyl-2-oxobutanoic acid => 2-Dehydropantoate. Reaction R01226 (panB), as in step 1 of module M00914.
(3) 2-Dehydropantoate => (R)-Pantoate. Reaction R02472 (apbA, apbA2), as in step 2 of module M00914.
(4) New starting compound: L-Aspartate => beta-Alanine. L-Aspartate <=> beta-Alanine + CO2 (R00489, EC 4.1.1.11). Catalysed by aspartate 1-decarboxylase: panD (AArcSl_0234).
(5) (R)-Pantoate + beta-Alanine => Pantothenate. Reaction R02473. No gene is listed for this step.

Thiamine biosynthesis, archaea, AIR (+ NAD+) => TMP/TPP (module M00896, partly present)
(1) Glycine + NAD+ => ADP-5-ethyl-4-methylthiazole-2-carboxylate. NAD+ + Glycine + Hydrogen sulfide <=> Nicotinamide + ADP-5-ethyl-4-methylthiazole-2-carboxylate + 3 H2O (R12026, EC 2.4.2.59). Catalysed by sulfide-dependent adenosine diphosphate thiazole synthase: thi4 (AArcSl_1355).
(2) ADP-5-ethyl-4-methylthiazole-2-carboxylate => 2-(2-Carboxy-4-methylthiazol-5-yl)ethyl phosphate. Reaction R10711. No gene is listed for this step.
(3) New starting compound: Aminoimidazole ribotide => 4-Amino-2-methyl-5-(phosphooxymethyl)pyrimidine. Reaction R03472. No gene is listed for this step.
(4) 4-Amino-2-methyl-5-(phosphooxymethyl)pyrimidine => 4-Amino-5-hydroxymethyl-2-methylpyrimidine diphosphate. ATP + 4-Amino-2-methyl-5-(phosphooxymethyl)pyrimidine <=> ADP + 4-Amino-5-hydroxymethyl-2-methylpyrimidine diphosphate (R04509, EC 2.7.4.7). Catalysed by hydroxymethylpyrimidine kinase / phosphomethylpyrimidine kinase / thiamine-phosphate diphosphorylase: thiDN (AArcSl_2693).
(5) 4-Amino-5-hydroxymethyl-2-methylpyrimidine diphosphate + 2-(2-Carboxy-4-methylthiazol-5-yl)ethyl phosphate => Thiamin monophosphate. 4-Amino-5-hydroxymethyl-2-methylpyrimidine diphosphate + 2-(2-Carboxy-4-methylthiazol-5-yl)ethyl phosphate <=> Thiamin monophosphate + Diphosphate + CO2 (R10712, EC 2.5.1.3). Catalysed by hydroxymethylpyrimidine kinase / phosphomethylpyrimidine kinase / thiamine-phosphate diphosphorylase: thiDN.
(6) Thiamin monophosphate => Thiamin diphosphate. ATP + Thiamin monophosphate <=> ADP + Thiamin diphosphate (R00617, EC 2.7.4.16). Catalysed by thiamine-monophosphate kinase: thiL (AArcSl_1391).

Lipoic acid biosynthesis, plants and bacteria, octanoyl-ACP => dihydrolipoyl-E2/H (module M00881, partly present)
(1) Octanoyl-[acp] => [Lipoyl-carrier protein E2]-N6-octanoyl-L-lysine. Reaction R12427. No gene is listed for this step.
(2) [Lipoyl-carrier protein E2]-N6-octanoyl-L-lysine => Enzyme N6-(dihydrolipoyl)lysine. [Lipoyl-carrier protein E2]-N6-octanoyl-L-lysine + [Fe-S] cluster scaffold protein carrying a [4Fe-4S]2+ cluster + 2 S-Adenosyl-L-methionine + 2 Reduced [2Fe-2S] ferredoxin + 8 H+ <=> Enzyme N6-(dihydrolipoyl)lysine + [Fe-S] cluster scaffold protein + 2 Hydrogen sulfide + 4 Fe2+ + 2 L-Methionine + 2 5'-Deoxyadenosine + 2 Oxidized [2Fe-2S] ferredoxin (R12423, EC 2.8.1.8). Catalysed by lipoyl synthase: lipA (AArcSl_0404).
(3) From the substrate of step 1: Octanoyl-[acp] => [Glycine cleavage system H]-N6-octanoyl-L-lysine. Reaction R12428. No gene is listed for this step.
(4) [Glycine cleavage system H]-N6-octanoyl-L-lysine => Dihydrolipoylprotein. [Glycine cleavage system H]-N6-octanoyl-L-lysine + [Fe-S] cluster scaffold protein carrying a [4Fe-4S]2+ cluster + 2 S-Adenosyl-L-methionine + 2 Reduced [2Fe-2S] ferredoxin + 8 H+ <=> Dihydrolipoylprotein + [Fe-S] cluster scaffold protein + 2 Hydrogen sulfide + 4 Fe2+ + 2 L-Methionine + 2 5'-Deoxyadenosine + 2 Oxidized [2Fe-2S] ferredoxin (R12424, EC 2.8.1.8). Catalysed by lipoyl synthase: lipA.

Further reactions
  3-Ketoglutaryl-[acp] methyl ester => 3-Hydroxyglutaryl-[acp] methyl ester. 3-Ketoglutaryl-[acp] methyl ester + NADPH + H+ <=> 3-Hydroxyglutaryl-[acp] methyl ester + NADP+ (R10116, EC 1.1.1.100). Catalysed by 3-oxoacyl-[acyl-carrier protein] reductase: fabG3 (AArcSl_1839), fabG6 (AArcSl_2542).
  3-Ketopimeloyl-[acp] methyl ester => 3-Hydroxypimeloyl-[acp] methyl ester. 3-Ketopimeloyl-[acp] methyl ester + NADPH + H+ <=> 3-Hydroxypimeloyl-[acp] methyl ester + NADP+ (R10120, EC 1.1.1.100). Catalysed by 3-oxoacyl-[acyl-carrier protein] reductase: fabG3, fabG6.
  Adenylyl-[sulfur-carrier protein] => Thiocarboxy-[sulfur-carrier protein]. [Enzyme]-S-sulfanylcysteine + Adenylyl-[sulfur-carrier protein] + Reduced acceptor <=> AMP + Thiocarboxy-[sulfur-carrier protein] + [Enzyme]-cysteine + Acceptor (R07461, EC 2.8.1.4). Catalysed by tRNA uracil 4-sulfurtransferase: thiI (AArcSl_1417).
  4-Hydroxy-3-polyprenylbenzoate => 2-Polyprenylphenol. 2-Polyprenylphenol + CO2 <=> 4-Hydroxy-3-polyprenylbenzoate (R04985, EC 4.1.1.98). Catalysed by flavin prenyltransferase: ubiX (AArcSl_1773).
  Deamino-NAD+ => NAD+. ATP + Deamino-NAD+ + Ammonia <=> AMP + Diphosphate + NAD+ (R00189, EC 6.3.1.5). Catalysed by NAD+ synthase: nadE (AArcSl_1059).
  6-(Hydroxymethyl)-7,8-dihydropterin => Dihydropteroate. 6-(Hydroxymethyl)-7,8-dihydropterin + 4-Aminobenzoate <=> Dihydropteroate + H2O (R03066, EC 2.5.1.15). Catalysed by dihydropteroate synthase: folP (AArcSl_1523).
  6-Hydroxymethyl-7,8-dihydropterin diphosphate => Dihydropteroate. 6-Hydroxymethyl-7,8-dihydropterin diphosphate + 4-Aminobenzoate <=> Diphosphate + Dihydropteroate (R03067, EC 2.5.1.15). Catalysed by dihydropteroate synthase: folP.
  Dihydrofolate <=> Tetrahydrofolate. Tetrahydrofolate + NAD+ <=> Dihydrofolate + NADH + H+ (R00936, EC 1.5.1.3). Catalysed by dihydrofolate reductase: folA (AArcSl_1946), folA2 (AArcSl_2202).
  Dihydrofolate <=> Tetrahydrofolate. Tetrahydrofolate + NADP+ <=> Dihydrofolate + NADPH + H+ (R00939, EC 1.5.1.3). Catalysed by dihydrofolate reductase: folA, folA2.
  UDP-glucose => UDP-glucuronate. UDP-glucose + H2O + 2 NAD+ <=> UDP-glucuronate + 2 NADH + 2 H+ (R00286, EC 1.1.1.22). Catalysed by UDPglucose 6-dehydrogenase: ugd (AArcSl_2616).
  3-Aminopropanal => beta-Alanine. 3-Aminopropanal + NAD+ + H2O <=> beta-Alanine + NADH + H+ (R00904, EC 1.2.1.3). Catalysed by aldehyde dehydrogenase (NAD+): AArcSl_0486, AArcSl_2226.
  D-Ribose 5-phosphate + D-Glyceraldehyde 3-phosphate + L-Glutamine => Pyridoxal phosphate. D-Ribose 5-phosphate + D-Glyceraldehyde 3-phosphate + L-Glutamine <=> Pyridoxal phosphate + L-Glutamate + 3 H2O + Orthophosphate (R10089, EC 4.3.3.6). Catalysed by pyridoxal 5'-phosphate synthase pdxS subunit: pdxS (AArcSl_2523), pdxS2 (AArcSl_2670); pyridoxal 5'-phosphate synthase pdxT subunit: pdxT (AArcSl_1784).
  Heme => Heme O. Heme + H2O + trans,trans-Farnesyl diphosphate <=> Heme O + Diphosphate (R07411, EC 2.5.1.141). Catalysed by heme o synthase: cyoE (AArcSl_1110), cyoE2 (AArcSl_1597).
  7,8-Dihydroneopterin 3'-triphosphate => 6-Pyruvoyltetrahydropterin. 7,8-Dihydroneopterin 3'-triphosphate <=> 6-Pyruvoyltetrahydropterin + Triphosphate (R04286, EC 4.2.3.12). Catalysed by 6-pyruvoyltetrahydropterin/6-carboxytetrahydropterin synthase: ptpS (AArcSl_0929).
  4-Methyl-5-(2-phosphooxyethyl)thiazole + 4-Amino-5-hydroxymethyl-2-methylpyrimidine diphosphate => Thiamin monophosphate. 4-Amino-5-hydroxymethyl-2-methylpyrimidine diphosphate + 4-Methyl-5-(2-phosphooxyethyl)thiazole <=> Diphosphate + Thiamin monophosphate (R03223, EC 2.5.1.3). Catalysed by hydroxymethylpyrimidine kinase / phosphomethylpyrimidine kinase / thiamine-phosphate diphosphorylase: thiDN.
  NAD+ => NADP+. ATP + NAD+ <=> ADP + NADP+ (R00104, EC 2.7.1.23). Catalysed by NAD+ kinase: nadF (AArcSl_0314), ppnK (AArcSl_1223).
  Dihydrofolate <=> Folate. Dihydrofolate + NAD+ <=> Folate + NADH + H+ (R02235, EC 1.5.1.3). Catalysed by dihydrofolate reductase: folA, folA2.
  Folate => Tetrahydrofolate. Tetrahydrofolate + 2 NAD+ <=> Folate + 2 NADH + 2 H+ (R00937, EC 1.5.1.3). Catalysed by dihydrofolate reductase: folA, folA2.
  Folate => Tetrahydrofolate. Tetrahydrofolate + 2 NADP+ <=> Folate + 2 NADPH + 2 H+ (R00940, EC 1.5.1.3). Catalysed by dihydrofolate reductase: folA, folA2.
  Dihydrofolate <=> Folate. Dihydrofolate + NADP+ <=> Folate + NADPH + H+ (R02236, EC 1.5.1.3). Catalysed by dihydrofolate reductase: folA, folA2.
  4-Amino-5-hydroxymethyl-2-methylpyrimidine => 4-Amino-2-methyl-5-(phosphooxymethyl)pyrimidine. ATP + 4-Amino-5-hydroxymethyl-2-methylpyrimidine <=> ADP + 4-Amino-2-methyl-5-(phosphooxymethyl)pyrimidine (R03471, EC 2.7.1.49). Catalysed by hydroxymethylpyrimidine kinase / phosphomethylpyrimidine kinase / thiamine-phosphate diphosphorylase: thiDN.
  Enzyme N6-(dihydrolipoyl)lysine <=> Enzyme N6-(lipoyl)lysine. Enzyme N6-(dihydrolipoyl)lysine + NAD+ <=> Enzyme N6-(lipoyl)lysine + NADH + H+ (R07618, EC 1.8.1.4). Catalysed by dihydrolipoyl dehydrogenase: pdhD (AArcSl_0408).
  L-Methionine => S-Adenosyl-L-methionine. Orthophosphate + Diphosphate + S-Adenosyl-L-methionine <=> ATP + L-Methionine + H2O (R00177, EC 2.5.1.6). Catalysed by S-adenosylmethionine synthetase: metK (AArcSl_2417), metK2 (AArcSl_2759).
  Nicotinate => Nicotinate D-ribonucleotide. Nicotinate D-ribonucleotide + Diphosphate + ADP + Orthophosphate <=> Nicotinate + 5-Phospho-alpha-D-ribose 1-diphosphate + ATP + H2O + H+ (R01724, EC 6.3.4.21). Catalysed by nicotinate phosphoribosyltransferase: pncB (AArcSl_3173).
  Cob(I)alamin => Cobamide coenzyme. ATP + Cob(I)alamin <=> Triphosphate + Cobamide coenzyme (R01492, EC 2.5.1.17). Catalysed by cob(I)alamin adenosyltransferase: pduO; cob(I)alamin adenosyltransferase: cobA.
  L-Cysteine => [Enzyme]-S-sulfanylcysteine. [Enzyme]-cysteine + L-Cysteine <=> [Enzyme]-S-sulfanylcysteine + L-Alanine (R07460, EC 2.8.1.7). Catalysed by cysteine desulfurase: iscS (AArcSl_2896).
  Octanoic acid => [Lipoyl-carrier protein E2]-N6-octanoyl-L-lysine. ATP + Octanoic acid + Lipoyl-carrier protein E2 <=> [Lipoyl-carrier protein E2]-N6-octanoyl-L-lysine + AMP + Diphosphate (R12429, EC 6.3.1.20). Catalysed by lipoate---protein ligase: lplA (AArcSl_1725).
  7,8-Dihydrobiopterin => Tetrahydrobiopterin. Tetrahydrobiopterin + NADP+ <=> 7,8-Dihydrobiopterin + NADPH + H+ (R11765, EC 1.5.1.3). Catalysed by dihydrofolate reductase: folA, folA2.

Modules complete in this genome
  Adenine ribonucleotide biosynthesis, IMP => ADP,ATP (M00049)
  De novo pyrimidine biosynthesis, glutamine (+ PRPP) => UMP (M00051)
  Pyrimidine ribonucleotide biosynthesis, UMP => UDP/UTP,CDP/CTP (M00052)
  C1-unit interconversion, prokaryotes (M00140)
  F420 biosynthesis, archaea (M00378)
  Molybdenum cofactor biosynthesis, GTP => molybdenum cofactor (M00880)
  Coenzyme A biosynthesis, archaea, 2-oxoisovalerate => 4-phosphopantoate => CoA (M00914)
  Pyridoxal phosphate biosynthesis, R5P + glyceraldehyde-3P + glutamine => pyridoxal-P (M00916)
